A KEGG organism pathway
Organism: Escherichia coli O104:H4 2009EL-2050 (EAEC) (Prokaryotes > Bacteria > Enterobacteria > Escherichia)
Derived from the reference map by orthology, which does not show that the pathway is active here.

Interactions and regulation (reference wiring, genes placed by orthology):
Key: -> activation, -| inhibition, => induced expression, =| repressed expression, --- binding, -+- dissociation, ..> indirect effect, -/- lost interaction, ... state change.
O3M_07370 [ptsI] -> O3M_07375 [ptsH] (phosphorylation)
O3M_07375 [ptsH] -> the complex of O3M_07365 [crr] + O3M_15030 [ptsG]; O3M_18225 [nagE]; the complex of O3M_12095 [malX]/O3M_22115 [malX] + O3M_07365 [crr]; O3M_25155 [bglF]; the complex of O3M_06045 [ascF] + O3M_07365 [crr]; the complex of O3M_22345 [treB] + O3M_07365 [crr]; the complex of murP + O3M_07365 [crr]; the complex of O3M_11260 [celB]/O3M_12755 [celB] + O3M_11255 [celA]/O3M_12750 [celA] + O3M_11265 [celC]/O3M_12760 [celC]; cmtB/O3M_00875 [mtlA]/O3M_04830 [mtlA]; O3M_17970 [mngA]; the complex of O3M_10825 [manZ] + O3M_10830 [manY] + O3M_10835 [manX]; the complex of O3M_03320 [agaV] + O3M_03310 [agaE] + O3M_03315 [agaW] + O3M_03305 [agaF]; the complex of O3M_03285 [agaB] + O3M_03305 [agaF] + O3M_03275 [agaD] + O3M_03280 [agaC]; the complex of O3M_06105 [srlE] + O3M_06100 [srlB] + O3M_06110 [srlA]; the complex of O3M_08950 [gatB] + O3M_08955 [gatC] + O3M_08945 [gatA]; the complex of ulaA/O3M_22070 [ulaA] + O3M_22080 [ulaC]/O3M_22570 [ulaC] + O3M_22075 [ulaB]/O3M_22575 [ulaB] (phosphorylation)
The complex of O3M_07365 [crr] + O3M_15030 [ptsG] is linked to D-Glucose 6-phosphate (relation type not given)
The complex of O3M_10825 [manZ] + O3M_10830 [manY] + O3M_10835 [manX] is linked to D-Mannose 6-phosphate (relation type not given)
O3M_18225 [nagE] is linked to N-Acetyl-D-glucosamine 6-phosphate (relation type not given)
The complex of O3M_12095 [malX]/O3M_22115 [malX] + O3M_07365 [crr] is linked to Maltose 6'-phosphate/D-Glucose 6-phosphate (relation type not given)
O3M_25155 [bglF] is linked to Arbutin 6-phosphate/Salicin 6-phosphate (relation type not given)
The complex of O3M_06045 [ascF] + O3M_07365 [crr] is linked to Arbutin 6-phosphate/Salicin 6-phosphate/6-Phospho-beta-D-glucosyl-(1,4)-D-glucose (relation type not given)
The complex of O3M_03285 [agaB] + O3M_03305 [agaF] + O3M_03275 [agaD] + O3M_03280 [agaC] is linked to D-Galactosamine 6-phosphate (relation type not given)
The complex of O3M_03320 [agaV] + O3M_03310 [agaE] + O3M_03315 [agaW] + O3M_03305 [agaF] is linked to N-Acetyl-D-galactosamine 6-phosphate (relation type not given)
The complex of murP + O3M_07365 [crr] is linked to N-Acetylmuramic acid 6-phosphate (relation type not given)
The complex of O3M_22345 [treB] + O3M_07365 [crr] is linked to alpha,alpha'-Trehalose 6-phosphate (relation type not given)
The complex of O3M_08950 [gatB] + O3M_08955 [gatC] + O3M_08945 [gatA] is linked to Galactitol 1-phosphate (relation type not given)
The complex of O3M_06105 [srlE] + O3M_06100 [srlB] + O3M_06110 [srlA] is linked to Sorbitol 6-phosphate (relation type not given)
O3M_17970 [mngA] is linked to 2-O-(6-Phospho-alpha-mannosyl)-D-glycerate (relation type not given)
cmtB/O3M_00875 [mtlA]/O3M_04830 [mtlA] is linked to D-Mannitol 1-phosphate (relation type not given)
The complex of ulaA/O3M_22070 [ulaA] + O3M_22080 [ulaC]/O3M_22570 [ulaC] + O3M_22075 [ulaB]/O3M_22575 [ulaB] is linked to L-Ascorbate 6-phosphate (relation type not given)
The complex of O3M_11260 [celB]/O3M_12755 [celB] + O3M_11255 [celA]/O3M_12750 [celA] + O3M_11265 [celC]/O3M_12760 [celC] is linked to N,N'-Diacetylchitobiose 6'-phosphate/6-Phospho-beta-D-glucosyl-(1,4)-D-glucose (relation type not given)
O3M_07370 [ptsI] -> O3M_08550 [fruB]/O3M_07375 [ptsH] (phosphorylation)
O3M_08550 [fruB]/O3M_07375 [ptsH] -> O3M_08560 [fruA] (phosphorylation)
D-Glucose is linked to the complex of O3M_07365 [crr] + O3M_15030 [ptsG] (relation type not given)
D-Mannose is linked to the complex of O3M_10825 [manZ] + O3M_10830 [manY] + O3M_10835 [manX] (relation type not given)
fruK is linked to beta-D-Fructose 1,6-bisphosphate (relation type not given)
N-Acetyl-D-glucosamine is linked to O3M_18225 [nagE] (relation type not given)
Maltose/D-Glucose is linked to the complex of O3M_12095 [malX]/O3M_22115 [malX] + O3M_07365 [crr] (relation type not given)
O3M_05410 [ptsP] -> O3M_02955 [ptsO] (phosphorylation)
O3M_02955 [ptsO] -> O3M_02965 [ptsN] (phosphorylation)
Arbutin/Salicin is linked to O3M_25155 [bglF] (relation type not given)
Arbutin/Salicin/Cellobiose is linked to the complex of O3M_06045 [ascF] + O3M_07365 [crr] (relation type not given)
N-Acetyl-D-galactosamine is linked to the complex of O3M_03320 [agaV] + O3M_03310 [agaE] + O3M_03315 [agaW] + O3M_03305 [agaF] (relation type not given)
D-Galactosamine is linked to the complex of O3M_03285 [agaB] + O3M_03305 [agaF] + O3M_03275 [agaD] + O3M_03280 [agaC] (relation type not given)
Nitrogen is linked to O3M_02965 [ptsN] (relation type not given)
alpha,alpha-Trehalose is linked to the complex of O3M_22345 [treB] + O3M_07365 [crr] (relation type not given)
N-Acetylmuramate is linked to the complex of murP + O3M_07365 [crr] (relation type not given)
D-Sorbitol is linked to the complex of O3M_06105 [srlE] + O3M_06100 [srlB] + O3M_06110 [srlA] (relation type not given)
Galactitol is linked to the complex of O3M_08950 [gatB] + O3M_08955 [gatC] + O3M_08945 [gatA] (relation type not given)
Mannitol is linked to cmtB/O3M_00875 [mtlA]/O3M_04830 [mtlA] (relation type not given)
2-O-(alpha-D-Mannosyl)-D-glycerate is linked to O3M_17970 [mngA] (relation type not given)
Ascorbate is linked to the complex of ulaA/O3M_22070 [ulaA] + O3M_22080 [ulaC]/O3M_22570 [ulaC] + O3M_22075 [ulaB]/O3M_22575 [ulaB] (relation type not given)
Cellobiose/Chitobiose is linked to the complex of O3M_11260 [celB]/O3M_12755 [celB] + O3M_11255 [celA]/O3M_12750 [celA] + O3M_11265 [celC]/O3M_12760 [celC] (relation type not given)

Genes:
O3M_07370: phosphoenolpyruvate-protein phosphotransferase [K08483; EC 2.7.3.9]
O3M_07375: PTS system phosphohistidinoprotein-hexose phosphotransferase subunit Hpr [K02784]
O3M_07365: PTS system glucose-specific transporter subunit [K02777; EC 2.7.1.-]
O3M_15030: PTS system glucose-specific transporter subunits IIBC [K02779; EC 2.7.1.199]
O3M_18225: PTS system N-acetyl glucosamine specific transporter subunits IIABC [K02804; EC 2.7.1.193]
O3M_12095: bifunctional PTS system maltose and glucose-specific transporter subunits IICB [K02791; EC 2.7.1.199, 2.7.1.208]
O3M_22115: PTS system, glucose-specific enzyme II, ABC component [K02791; EC 2.7.1.199, 2.7.1.208]
O3M_25155: PTS system beta-glucoside-specific transporter subunits IIABC [K02757; EC 2.7.1.-]
O3M_06045: PTS system cellobiose/arbutin/salicin-specific transporter subunits IIBC [K02753; EC 2.7.1.-]
O3M_00105: PTS system arbutin-like IIC component [K02750; EC 2.7.1.208, 2.7.1.-]
O3M_22345: PTS system trehalose(maltose)-specific transporter subunits IIBC [K02819; EC 2.7.1.201]
murP (O3M_07310): PTS system N-acetylmuramic acid transporter subunits EIIBC [K11192; EC 2.7.1.192]
cmtB (O3M_04825): putative PTS system mannitol-specific transporter subunit IIA [K02798; EC 2.7.1.197]
O3M_00875: PTS system mannitol-specific transporter subunit IICBA [K02800; EC 2.7.1.197]
O3M_04830: fused mannitol-specific PTS enzymes: IIB and IIC component [K02800; EC 2.7.1.197]
O3M_17970: PTS system 2-O-a-mannosyl-D-glycerate specific transporter subunit IIABC [K11200; EC 2.7.1.195]
O3M_11265: PTS system N,N'-diacetylchitobiose-specific transporter subunit IIA [K02759; EC 2.7.1.196, 2.7.1.205]
O3M_12760: putative PTS system, cellobiose-specific IIA component [K02759; EC 2.7.1.196, 2.7.1.205]
O3M_11255: PTS system N,N'-diacetylchitobiose-specific transporter subunit IIB [K02760; EC 2.7.1.196, 2.7.1.205]
O3M_12750: putative PTS system, cellobiose-specific IIB component [K02760; EC 2.7.1.196, 2.7.1.205]
O3M_11260: PTS system N,N'-diacetylchitobiose-specific transporter subunit IIC [K02761]
O3M_12755: putative phosphotransferase system IIC component [K02761]
O3M_10835: PTS system mannose-specific transporter subunits IIAB [K02794; EC 2.7.1.191]
O3M_10830: PTS system mannose-specific transporter subunit IIC [K02795]
O3M_10825: PTS system mannose-specific transporter subunit IID [K02796]
O3M_03305: PTS system subunit IIA [K02744; EC 2.7.1.-]
O3M_03320: PTS system N-acetylgalactosamine-specific transporter subunit IIB [K02745; EC 2.7.1.-]
O3M_03315: N-acetylgalactosamine-specific enzyme IIC component of PTS [K02746]
O3M_03310: putative hexose/hexosamine family PTS permease IID component [K02747]
O3M_03285: PTS system N-acetylgalactosamine-specific transporter subunit IIB [K10984; EC 2.7.1.-]
O3M_03280: PTS system N-acetylgalactosamine-specific transporter subunit IIC [K10985]
O3M_03275: PTS system N-acetylgalactosamine-specific transporter subunit IID [K10986]
O3M_06100: PTS system glucitol/sorbitol-specific transporter subunit IIA [K02781; EC 2.7.1.198]
O3M_06105: PTS system glucitol/sorbitol-specific transporter subunit IIB [K02782; EC 2.7.1.198]
O3M_06110: glucitol/sorbitol permease IIC component [K02783]
O3M_08945: PTS system galactitol-specific transporter subunit IIA [K02773; EC 2.7.1.200]
O3M_08950: PTS system galactitol-specific transporter subunit IIB [K02774; EC 2.7.1.200]
O3M_08955: PTS system, galactitol-specific IIC component [K02775]
O3M_22080: PTS system, specific IIA component [K02821; EC 2.7.1.194]
O3M_22570: PTS system L-ascorbate-specific transporter subunit IIA [K02821; EC 2.7.1.194]
O3M_22075: PTS system, specific IIB component [K02822; EC 2.7.1.194]
O3M_22575: PTS system L-ascorbate-specific transporter subunit IIB [K02822; EC 2.7.1.194]
O3M_22070: PTS system ascorbate-specific transporter subunit IIC [K03475]
ulaA (O3M_22580): PTS system ascorbate-specific transporter subunit IIC [K03475]
O3M_08550: bifunctional PTS system fructose-specific transporter subunit IIA/HPr protein [K11183; EC 2.7.1.202]
O3M_08560: PTS system fructose-specific transporter subunits IIBC [K02770; EC 2.7.1.202]
fruK (O3M_08555): 1-phosphofructokinase [K00882; EC 2.7.1.56]
O3M_05410: ptsP product [K08484; EC 2.7.3.9]
O3M_02955: phosphohistidinoprotein-hexose phosphotransferase component of N-regulated PTS system (Npr) [K08485]
O3M_02965: PTS system sugar transporter subunit IIA [K02806; EC 2.7.1.-]

Compounds on the reference map, across all species:
Pyruvate; D-Glucose; Ascorbate; Phosphoenolpyruvate; Sucrose; D-Glucose 6-phosphate; D-Fructose; D-Galactose; N-Acetyl-D-glucosamine; D-Mannose; Cellobiose; Maltose; Lactose; D-Mannose 6-phosphate; D-Glucosamine; D-Glucosamine 6-phosphate; D-Fructose 1,6-bisphosphate; N-Acetyl-D-glucosamine 6-phosphate; Mannitol; D-Mannitol 1-phosphate; alpha,alpha'-Trehalose 6-phosphate; Nitrogen; D-Sorbitol; alpha,alpha-Trehalose; D-Fructose 1-phosphate; Sorbitol 6-phosphate; D-Galactose 6-phosphate; N-Acetyl-D-galactosamine; Salicin; Sorbose; Chitobiose; Galactitol; D-Glucoside; D-Galactosamine; N-Acetylmuramate; Sorbose 1-phosphate; Maltose 6'-phosphate; 2-Amino-2-deoxy-D-gluconate; 6-Phospho-beta-D-glucosyl-(1,4)-D-glucose; Lactose 6'-phosphate; Arbutin; Arbutin 6-phosphate; Salicin 6-phosphate; Galactitol 1-phosphate; N-Acetyl-D-galactosamine 6-phosphate; D-Galactosamine 6-phosphate; 2-O-(alpha-D-Mannosyl)-D-glycerate; L-Ascorbate 6-phosphate; Fructoselysine; Fructoselysine 6-phosphate; Sucrose 6-phosphate; N-Acetylmuramic acid 6-phosphate; 2-O-(6-Phospho-alpha-mannosyl)-D-glycerate; D-Glucosaminate-6-phosphate; Glucoselysine; Glucoselysine-6-phosphate; N,N'-Diacetylchitobiose 6'-phosphate

The pathway described above: Phosphotransferase system (PTS) - Escherichia coli O104:H4 2009EL-2050 (EAEC)
KEGG pathway esm02060
Class: Environmental Information Processing > Membrane transport

The phosphoenolpyruvate (PEP)-dependent phosphotransferase system (PTS) is a major mechanism used by bacteria for uptake of carbohydrates, particularly hexoses, hexitols, and disaccharides, where the source of energy is from PEP. The PTS consists of two general components, enzyme I (EI) and histidine phosphocarrier protein (HPr), and of membrane-bound sugar specific permeases (enzymes II). Each enzyme II (EII) complex consists of one or two hydrophobic integral membrane domains (domains C and D) and two hydrophilic domains (domains A and B). EII complexes may exist as distinct proteins or as a single multidomain protein. The PTS catalyzes the uptake of carbohydrates and their conversion into their respective phosphoesters during transport. There are four successive phosphoryl transfers in the PTS. Initial autophosphorylation of EI, using PEP as a substrate, is followed by transfer of the phosphoryl group from EI to HPr. EIIA catalyzes the self-phosphoryl transfer from HPr after which the phosphoryl group is transferred to histidine or cysteine residues of EIIB. The sugar is transported through the membrane-bound EIIC and is phosphorylated by the appropriate sugar-specific EIIB.

Related pathways:
Fructose and mannose metabolism
